One subsystem of SRR9274610.asm1 (Gibbons-Lab/2021_microbiome_course_data), a genome-scale metabolic model of an organism or community that the file does not name: 5 reactions and 3 genes.
The model file names no subsystems; reactions are grouped by the subsystem or pathway that their identifiers have in BiGG, VMH, KEGG or MetaCyc, so a group may be only a fragment of its pathway.

reaction | equation | compartment | EC | gene rule | PMID
Nicotinate-mononucleotide adenylyltransferase | ATP + Deamino-NAD+ + L-Glutamine + H2O -> AMP + L-Glutamate + H+ + NAD+ + Diphosphate | cytosol | 6.3.5.1 | k141_51_183 | -
Nicotinamide ribonucleotide phosphohydrolase | H2O + NMN -> Phosphate + N Ribosylnicotinamide | cytosol | 3.1.3.-, 3.1.3.5 | k141_32_31 | -
Purine nucleoside phosphorylase | Phosphate + N Ribosylnicotinamide <-> H+ + Nicotinamide + Alpha-D-Ribose 1-phosphate | cytosol | 2.4.2.1 | k141_131_78 | -
Nucleotide phosphatase | H+ + Nicotinate + Alpha-D-Ribose 1-phosphate -> Nicotinate D-ribonucleoside + Phosphate | cytosol | 2.4.2.1 | k141_131_78 | -
5'-nucleotidase | H2O + Nicotinate D-ribonucleotide -> Nicotinate D-ribonucleoside + Phosphate | cytosol | 3.1.3.-, 3.1.3.5 | k141_32_31 | -

Subsystem: NAD Metabolism